pair1_20-130GAP (csiro/PLUM): Anaplerotic Reactions
Organism: Pseudomonas aeruginosa PAO1
6 reactions and 7 genes.
The model file names no subsystems; reactions are grouped by the subsystem or pathway that their identifiers have in BiGG, VMH, KEGG or MetaCyc, so a group may be only a fragment of its pathway.

- Isocitrate => Glyoxylate + Succinate in the cytosol. Isocitrate lyase (EC 4.1.3.1), encoded by aceA.
- Acetyl-CoA + Glyoxylate + H2O => CoA + H+ + L-Malate in the cytosol. malate synthase (EC 2.3.3.9), encoded by glcB.
- L-Malate + NADP+ => CO2 + NADPH + Pyruvate in the cytosol. malic enzyme (NADP) (EC 1.1.1.40), encoded by PA5046 or PA3471.
- H2O + Diphosphate => H+ + 2 Phosphate in the cytosol. inorganic diphosphatase (EC 3.6.1.1), encoded by ppa.
- CO2 + H2O + Phosphoenolpyruvate => H+ + Oxaloacetate + Phosphate in the cytosol. phosphoenolpyruvate carboxylase (EC 4.1.1.31), encoded by ppc.
- ATP + Oxaloacetate => ADP + CO2 + Phosphoenolpyruvate in the cytosol. phosphoenolpyruvate carboxykinase (EC 4.1.1.49), encoded by pckA.

Genes: aceA, glcB, PA5046, PA3471, ppa, ppc, pckA